Pathway: Metabolic pathways - Roseburia rectibacter (part 3 of 5)
KEGG pathway rrk01100
Organism: Roseburia rectibacter (Prokaryotes > Bacteria > Clostridia > Roseburia)
Genes are placed on KEGG's reference pathway by orthology. The organism may not use every step.

Thiamine biosynthesis, prokaryotes, AIR (+ DXP/tyrosine) => TMP/TPP (module M00127, partly present):
6. New starting compound: Aminoimidazole ribotide <=> 4-Amino-2-methyl-5-(phosphooxymethyl)pyrimidine. Aminoimidazole ribotide + S-Adenosyl-L-methionine <=> 4-Amino-2-methyl-5-(phosphooxymethyl)pyrimidine + 5'-Deoxyadenosine + L-Methionine + Formate + CO (R03472, EC 4.1.99.17). Catalysed by phosphomethylpyrimidine synthase: thiC (H8S51_006025).
7. 4-Amino-2-methyl-5-(phosphooxymethyl)pyrimidine <=> 4-Amino-5-hydroxymethyl-2-methylpyrimidine diphosphate. Reaction R04509 (thiD), as in step 3 of module M00899.
8. 4-Amino-5-hydroxymethyl-2-methylpyrimidine diphosphate + 2-(2-Carboxy-4-methylthiazol-5-yl)ethyl phosphate <=> Thiamin monophosphate. 4-Amino-5-hydroxymethyl-2-methylpyrimidine diphosphate + 2-(2-Carboxy-4-methylthiazol-5-yl)ethyl phosphate <=> Thiamin monophosphate + Diphosphate + CO2 (R10712, EC 2.5.1.3). Catalysed by thiamine-phosphate pyrophosphorylase: thiE, H8S51_011500.
9. Thiamin monophosphate <=> Thiamin diphosphate. Reaction R00617. No gene is listed for this step.

Pimeloyl-ACP biosynthesis, BioC-BioH pathway, malonyl-ACP => pimeloyl-ACP (module M00572, partly present):
1. Malonyl-[acyl-carrier protein] <=> Malonyl-[acp] methyl ester. Reaction R09543. No gene is listed for this step.
2. Malonyl-[acp] methyl ester <=> 3-Ketoglutaryl-[acp] methyl ester. Malonyl-[acp] methyl ester + Malonyl-[acyl-carrier protein] <=> 3-Ketoglutaryl-[acp] methyl ester + CO2 + Acyl-carrier protein (R10115, EC 2.3.1.179). Catalysed by 3-oxoacyl-[acyl-carrier-protein] synthase II: fabF.
3. 3-Ketoglutaryl-[acp] methyl ester <=> 3-Hydroxyglutaryl-[acp] methyl ester. 3-Ketoglutaryl-[acp] methyl ester + NADPH + H+ <=> 3-Hydroxyglutaryl-[acp] methyl ester + NADP+ (R10116, EC 1.1.1.100). Catalysed by 3-oxoacyl-[acyl-carrier protein] reductase: fabG.
4. 3-Hydroxyglutaryl-[acp] methyl ester <=> Enoylglutaryl-[acp] methyl ester. 3-Hydroxyglutaryl-[acp] methyl ester <=> Enoylglutaryl-[acp] methyl ester + H2O (R10117, EC 4.2.1.59). Catalysed by 3-hydroxyacyl-[acyl-carrier-protein] dehydratase: fabZ.
5. Enoylglutaryl-[acp] methyl ester <=> Glutaryl-[acp] methyl ester. Reaction R10118. No gene is listed for this step.
6. Glutaryl-[acp] methyl ester <=> 3-Ketopimeloyl-[acp] methyl ester. Glutaryl-[acp] methyl ester + Malonyl-[acyl-carrier protein] <=> 3-Ketopimeloyl-[acp] methyl ester + CO2 + Acyl-carrier protein (R10119, EC 2.3.1.179). Catalysed by 3-oxoacyl-[acyl-carrier-protein] synthase II: fabF.
7. 3-Ketopimeloyl-[acp] methyl ester <=> 3-Hydroxypimeloyl-[acp] methyl ester. 3-Ketopimeloyl-[acp] methyl ester + NADPH + H+ <=> 3-Hydroxypimeloyl-[acp] methyl ester + NADP+ (R10120, EC 1.1.1.100). Catalysed by 3-oxoacyl-[acyl-carrier protein] reductase: fabG.
8. 3-Hydroxypimeloyl-[acp] methyl ester <=> Enoylpimeloyl-[acp] methyl ester. 3-Hydroxypimeloyl-[acp] methyl ester <=> Enoylpimeloyl-[acp] methyl ester + H2O (R10121, EC 4.2.1.59). Catalysed by 3-hydroxyacyl-[acyl-carrier-protein] dehydratase: fabZ.
9. Enoylpimeloyl-[acp] methyl ester <=> Pimeloyl-[acyl-carrier protein] methyl ester. Reaction R10122. No gene is listed for this step.
10. Pimeloyl-[acyl-carrier protein] methyl ester <=> Pimeloyl-[acyl-carrier protein]. Reaction R09725. No gene is listed for this step.

Guanine ribonucleotide biosynthesis, IMP => GDP,GTP (module M00050, partly present):
1. IMP <=> Xanthosine 5'-phosphate. IMP + NAD+ + H2O <=> Xanthosine 5'-phosphate + NADH + H+ (R01130, EC 1.1.1.205). Catalysed by IMP dehydrogenase: guaB (H8S51_012895).
2. Xanthosine 5'-phosphate <=> GMP. ATP + Xanthosine 5'-phosphate + Ammonia <=> AMP + Diphosphate + GMP (R01230, EC 6.3.5.2). Catalysed by GMP synthase (glutamine-hydrolysing): guaA (H8S51_016115). Alternatively: ATP + Xanthosine 5'-phosphate + L-Glutamine + H2O <=> AMP + Diphosphate + GMP + L-Glutamate (R01231, EC 6.3.5.2). Catalysed by GMP synthase (glutamine-hydrolysing): guaA.
3. GMP <=> GDP. ATP + GMP <=> ADP + GDP (R00332, EC 2.7.4.8). Catalysed by guanylate kinase: H8S51_009770, gmk (H8S51_010385).
4. GDP <=> GTP. Reaction R00330. No gene is listed for this step.

Glucuronate degradation, glucuronate => pyruvate + glyceraldehyde-3P (module M00061, partly present):
1. D-Glucuronate <=> D-Fructuronate (R01482, EC 5.3.1.12). Catalysed by glucuronate isomerase: uxaC (H8S51_010590).
2. D-Fructuronate <=> D-Mannonate. D-Mannonate + NAD+ <=> D-Fructuronate + NADH + H+ (R02454, EC 1.1.1.57). Catalysed by fructuronate reductase: H8S51_002795, H8S51_016210.
3. D-Mannonate <=> 2-Dehydro-3-deoxy-D-gluconate. D-Mannonate <=> 2-Dehydro-3-deoxy-D-gluconate + H2O (R05606, EC 4.2.1.8). Catalysed by mannonate dehydratase: uxuA (H8S51_002765), uxuA (H8S51_016215).
4. 2-Dehydro-3-deoxy-D-gluconate <=> 2-Dehydro-3-deoxy-6-phospho-D-gluconate. ATP + 2-Dehydro-3-deoxy-D-gluconate <=> ADP + 2-Dehydro-3-deoxy-6-phospho-D-gluconate (R01541, EC 2.7.1.45). Catalysed by 2-dehydro-3-deoxygluconokinase: H8S51_004910, H8S51_005105, H8S51_005110.
5. 2-Dehydro-3-deoxy-6-phospho-D-gluconate <=> Pyruvate + D-Glyceraldehyde 3-phosphate. Reaction R05605. No gene is listed for this step.

Assimilatory sulfate reduction, sulfate => H2S (module M00176, partly present):
1. Sulfate <=> Adenylyl sulfate. ATP + Sulfate <=> Diphosphate + Adenylyl sulfate (R00529, EC 2.7.7.4). Catalysed by bifunctional enzyme CysN/CysC: H8S51_003615; sulfate adenylyltransferase subunit 2: cysD (H8S51_003610).
2. Adenylyl sulfate <=> 3'-Phosphoadenylyl sulfate. ATP + Adenylyl sulfate <=> ADP + 3'-Phosphoadenylyl sulfate (R00509, EC 2.7.1.25). Catalysed by bifunctional enzyme CysN/CysC: H8S51_003615.
3. 3'-Phosphoadenylyl sulfate <=> Sulfite. Thioredoxin + 3'-Phosphoadenylyl sulfate <=> Thioredoxin disulfide + Sulfite + Adenosine 3',5'-bisphosphate (R02021, EC 1.8.4.8). Catalysed by phosphoadenosine phosphosulfate reductase: H8S51_014715.
4. Sulfite <=> Hydrogen sulfide. Hydrogen sulfide + 3 NADP+ + 3 H2O <=> Sulfite + 3 NADPH + 3 H+ (R00858, EC 1.8.1.2). Catalysed by anaerobic sulfite reductase subunit C: H8S51_017520.

Galacturonate degradation, bacteria, galacturonate => pyruvate + glyceraldehyde-3P (module M00631, partly present):
1. D-Galacturonate <=> D-Tagaturonate (R01983, EC 5.3.1.12). Catalysed by glucuronate isomerase: uxaC.
2. D-Tagaturonate <=> D-Altronate. D-Altronate + NAD+ <=> D-Tagaturonate + NADH + H+ (R02555, EC 1.1.1.58). Catalysed by tagaturonate reductase: H8S51_010580.
3. D-Altronate <=> 2-Dehydro-3-deoxy-D-gluconate. D-Altronate <=> 2-Dehydro-3-deoxy-D-gluconate + H2O (R01540, EC 4.2.1.7). Catalysed by altronate hydrolase: H8S51_010575.
4. 2-Dehydro-3-deoxy-D-gluconate <=> 2-Dehydro-3-deoxy-6-phospho-D-gluconate. Reaction R01541 (H8S51_004910, H8S51_005105, H8S51_005110), as in step 4 of module M00061.
5. 2-Dehydro-3-deoxy-6-phospho-D-gluconate <=> Pyruvate + D-Glyceraldehyde 3-phosphate. Reaction R05605. No gene is listed for this step.

Adenine ribonucleotide degradation, AMP => Urate (module M00958, partly present):
1. AMP <=> IMP. Reaction R00181. No gene is listed for this step.
2. IMP <=> Inosine. IMP + H2O <=> Inosine + Orthophosphate (R01126, EC 3.1.3.5). Catalysed by 5'/3'-nucleotidase: surE (H8S51_001330).
3. From the substrate of step 1: AMP <=> Adenosine. AMP + H2O <=> Adenosine + Orthophosphate (R00183, EC 3.1.3.5). Catalysed by 5'/3'-nucleotidase: surE.
4. Adenosine <=> Inosine. Adenosine + H2O <=> Inosine + Ammonia (R01560, EC 3.5.4.4). Catalysed by purine-nucleoside/S-methyl-5'-thioadenosine phosphorylase / adenosine deaminase: pgeF (H8S51_013195).
5. Inosine <=> Hypoxanthine. Inosine + Orthophosphate <=> Hypoxanthine + alpha-D-Ribose 1-phosphate (R01863, EC 2.4.2.1). Catalysed by purine-nucleoside phosphorylase: H8S51_008125; purine-nucleoside/S-methyl-5'-thioadenosine phosphorylase / adenosine deaminase: pgeF.
6. Hypoxanthine <=> Xanthine. Reaction R01768 or R01769. No gene is listed for this step.
7. Xanthine <=> Urate. Reaction R02103 or R02107. No gene is listed for this step.

Phenylalanine biosynthesis, chorismate => phenylpyruvate => phenylalanine (module M00024, partly present):
1. Chorismate <=> Prephenate (R01715, EC 5.4.99.5). Catalysed by chorismate mutase: H8S51_016250; chorismate mutase / prephenate dehydratase: pheA (H8S51_009415).
2. Prephenate <=> Phenylpyruvate. Prephenate <=> Phenylpyruvate + H2O + CO2 (R01373, EC 4.2.1.51). Catalysed by chorismate mutase / prephenate dehydratase: pheA.
3. Phenylpyruvate <=> L-Phenylalanine. L-Phenylalanine + 2-Oxoglutarate <=> Phenylpyruvate + L-Glutamate (R00694, EC 2.6.1.1, 2.6.1.9). Catalysed by histidinol-phosphate aminotransferase: hisC; aspartate aminotransferase: H8S51_006245.

Tyrosine biosynthesis, chorismate => HPP => tyrosine (module M00025, partly present):
1. Chorismate <=> Prephenate. Reaction R01715 (H8S51_016250, pheA), as in step 1 of module M00024.
2. Prephenate <=> 3-(4-Hydroxyphenyl)pyruvate. Prephenate + NAD+ <=> 3-(4-Hydroxyphenyl)pyruvate + CO2 + NADH + H+ (R01728, EC 1.3.1.12). Catalysed by prephenate dehydrogenase: H8S51_009820.
3. 3-(4-Hydroxyphenyl)pyruvate <=> L-Tyrosine. L-Tyrosine + 2-Oxoglutarate <=> 3-(4-Hydroxyphenyl)pyruvate + L-Glutamate (R00734, EC 2.6.1.1, 2.6.1.9). Catalysed by histidinol-phosphate aminotransferase: hisC; aspartate aminotransferase: H8S51_006245.

C10-C20 isoprenoid biosynthesis, bacteria (module M00364, partly present):
1. Dimethylallyl diphosphate + Isopentenyl diphosphate <=> Geranyl diphosphate. Dimethylallyl diphosphate + Isopentenyl diphosphate <=> Diphosphate + Geranyl diphosphate (R01658, EC 2.5.1.1). Catalysed by geranylgeranyl diphosphate synthase, type II: H8S51_010955.
2. Geranyl diphosphate + Isopentenyl diphosphate <=> trans,trans-Farnesyl diphosphate. Geranyl diphosphate + Isopentenyl diphosphate <=> Diphosphate + trans,trans-Farnesyl diphosphate (R02003, EC 2.5.1.10). Catalysed by geranylgeranyl diphosphate synthase, type II: H8S51_010955.
3. trans,trans-Farnesyl diphosphate + Isopentenyl diphosphate <=> Geranylgeranyl diphosphate. trans,trans-Farnesyl diphosphate + Isopentenyl diphosphate <=> Diphosphate + Geranylgeranyl diphosphate (R02061, EC 2.5.1.29). Catalysed by geranylgeranyl diphosphate synthase, type II: H8S51_010955.

Adenine ribonucleotide biosynthesis, IMP => ADP,ATP (module M00049, partly present):
1. IMP <=> N6-(1,2-Dicarboxyethyl)-AMP. GTP + IMP + L-Aspartate <=> GDP + Orthophosphate + N6-(1,2-Dicarboxyethyl)-AMP (R01135, EC 6.3.4.4). Catalysed by adenylosuccinate synthase: H8S51_008305, H8S51_013255.
2. N6-(1,2-Dicarboxyethyl)-AMP <=> AMP. N6-(1,2-Dicarboxyethyl)-AMP <=> Fumarate + AMP (R01083, EC 4.3.2.2). Catalysed by adenylosuccinate lyase: purB.
3. AMP <=> ADP. ATP + AMP <=> 2 ADP (R00127, EC 2.7.4.3). Catalysed by adenylate kinase: H8S51_002945.
4. ADP <=> ATP. Reaction R00331. No gene is listed for this step.

Pyrimidine ribonucleotide biosynthesis, UMP => UDP/UTP,CDP/CTP (module M00052, partly present):
1. UMP <=> UDP. ATP + UMP <=> ADP + UDP (R00158, EC 2.7.4.22). Catalysed by uridylate kinase: pyrH (H8S51_009370).
2. UDP <=> UTP. Reaction R00156. No gene is listed for this step.
3. UTP <=> CTP. ATP + UTP + Ammonia <=> ADP + Orthophosphate + CTP (R00571, EC 6.3.4.2). Catalysed by CTP synthase: H8S51_016530. Alternatively: ATP + UTP + L-Glutamine + H2O <=> ADP + Orthophosphate + CTP + L-Glutamate (R00573, EC 6.3.4.2). Catalysed by CTP synthase: H8S51_016530.
4. CTP <=> CDP. Reaction R00570. No gene is listed for this step.

Biotin biosynthesis, pimeloyl-ACP/CoA => biotin (module M00123, partly present):
1. Pimeloyl-[acyl-carrier protein] <=> 8-Amino-7-oxononanoate. Reaction R10124. No gene is listed for this step.
2. New starting compound: Pimeloyl-CoA <=> 8-Amino-7-oxononanoate. Reaction R03210. No gene is listed for this step.
3. 8-Amino-7-oxononanoate <=> 7,8-Diaminononanoate. S-Adenosyl-L-methionine + 8-Amino-7-oxononanoate <=> S-Adenosyl-4-methylthio-2-oxobutanoate + 7,8-Diaminononanoate (R03231, EC 2.6.1.62). Catalysed by adenosylmethionine---8-amino-7-oxononanoate aminotransferase: bioA (H8S51_000405).
4. 7,8-Diaminononanoate <=> Dethiobiotin. ATP + 7,8-Diaminononanoate + CO2 <=> ADP + Orthophosphate + Dethiobiotin (R03182, EC 6.3.3.3). Catalysed by dethiobiotin synthetase: bioD (H8S51_000410).
5. Dethiobiotin <=> Biotin. Dethiobiotin + Sulfur donor + 2 S-Adenosyl-L-methionine + 2 e- + 2 H+ <=> Biotin + 2 L-Methionine + 2 5'-Deoxyadenosine (R01078, EC 2.8.1.6). Catalysed by biotin synthase: bioB (H8S51_000415), hydE (H8S51_011590).

Isoleucine biosynthesis, pyruvate => 2-oxobutanoate (module M00535, partly present):
1. Pyruvate <=> (R)-2-Methylmalate. Reaction R07399. No gene is listed for this step.
2. (R)-2-Methylmalate <=> 2-Methylmaleate. (R)-2-Methylmalate <=> 2-Methylmaleate + H2O (R03896, EC 4.2.1.35). Catalysed by 3-isopropylmalate/(R)-2-methylmalate dehydratase large subunit: leuC; 3-isopropylmalate/(R)-2-methylmalate dehydratase small subunit: leuD.
3. 2-Methylmaleate <=> D-erythro-3-Methylmalate. 2-Methylmaleate + H2O <=> D-erythro-3-Methylmalate (R03898, EC 4.2.1.35). Catalysed by 3-isopropylmalate/(R)-2-methylmalate dehydratase large subunit: leuC; 3-isopropylmalate/(R)-2-methylmalate dehydratase small subunit: leuD.
4. D-erythro-3-Methylmalate <=> 2-Oxobutanoate. 2-Oxobutanoate + CO2 + NADH + H+ <=> D-erythro-3-Methylmalate + NAD+ (R00994, EC 1.1.1.85). Catalysed by 3-isopropylmalate dehydrogenase: leuB.

Fatty acid biosynthesis, initiation (module M00082, partly present):
1. Acetyl-CoA <=> Malonyl-CoA. Reaction R00742. No gene is listed for this step.
2. Malonyl-CoA <=> Malonyl-[acyl-carrier protein]. Malonyl-CoA + Acyl-carrier protein <=> CoA + Malonyl-[acyl-carrier protein] (R01626, EC 2.3.1.39). Catalysed by [acyl-carrier-protein] S-malonyltransferase: fabD (H8S51_017470).
3. From the substrate of step 1: Acetyl-CoA <=> Acetyl-[acyl-carrier protein]. Reaction R01624. No gene is listed for this step.
4. Acetyl-[acyl-carrier protein] + Malonyl-[acyl-carrier protein] <=> Acetoacetyl-[acp]. Reaction R04355 (fabF), as in step 1 of module M00083.
Alternative to steps 3-4: Acetyl-CoA + Malonyl-[acyl-carrier protein] <=> Acetoacetyl-[acp]. Acetyl-CoA + Malonyl-[acyl-carrier protein] <=> Acetoacetyl-[acp] + CoA + CO2 (R10707, EC 2.3.1.180). Catalysed by 3-oxoacyl-[acyl-carrier-protein] synthase III: H8S51_017445.

Cysteine biosynthesis, methionine => cysteine (module M00609, partly present):
1. L-Methionine <=> S-Adenosyl-L-methionine. Orthophosphate + Diphosphate + S-Adenosyl-L-methionine <=> ATP + L-Methionine + H2O (R00177, EC 2.5.1.6). Catalysed by S-adenosylmethionine synthetase: metK (H8S51_003445).
2. S-Adenosyl-L-methionine <=> S-Adenosyl-L-homocysteine. Reaction R10404. No gene is listed for this step.
3. S-Adenosyl-L-homocysteine <=> S-Ribosyl-L-homocysteine. S-Adenosyl-L-homocysteine + H2O <=> S-Ribosyl-L-homocysteine + Adenine (R00194, EC 3.2.2.9). Catalysed by adenosylhomocysteine nucleosidase: H8S51_013395.
4. S-Ribosyl-L-homocysteine <=> L-Homocysteine. S-Ribosyl-L-homocysteine <=> (S)-4,5-Dihydroxypentane-2,3-dione + L-Homocysteine (R01291, EC 4.4.1.21). Catalysed by S-ribosylhomocysteine lyase: H8S51_013400.
5. L-Homocysteine <=> L-Cystathionine. Reaction R10305. No gene is listed for this step.
6. L-Cystathionine <=> L-Cysteine. Reaction R01001. No gene is listed for this step.

Guanine ribonucleotide degradation, GMP => Urate (module M00959, partly present):
1. GMP <=> Guanosine. GMP + H2O <=> Guanosine + Orthophosphate (R01227, EC 3.1.3.5). Catalysed by 5'/3'-nucleotidase: surE.
2. Guanosine <=> Guanine. Guanosine + Orthophosphate <=> Guanine + alpha-D-Ribose 1-phosphate (R02147, EC 2.4.2.1). Catalysed by purine-nucleoside phosphorylase: H8S51_008125; purine-nucleoside/S-methyl-5'-thioadenosine phosphorylase / adenosine deaminase: pgeF.
3. Guanine <=> Xanthine. Guanine + H2O <=> Xanthine + Ammonia (R01676, EC 3.5.4.3). Catalysed by guanine deaminase: H8S51_004865.
4. Xanthine <=> Urate. Reaction R02103 or R02107. No gene is listed for this step.

Polyamine biosynthesis, arginine => agmatine => putrescine => spermidine (module M00133, partly present):
1. L-Arginine <=> Agmatine. L-Arginine <=> Agmatine + CO2 (R00566, EC 4.1.1.19). Catalysed by arginine decarboxylase: H8S51_000865, H8S51_012670.
2. Agmatine <=> Putrescine. Reaction R01157. No gene is listed for this step.
3. New starting compound: S-Adenosyl-L-methionine <=> S-Adenosylmethioninamine. Reaction R00178. No gene is listed for this step.
4. S-Adenosylmethioninamine + Putrescine <=> Spermidine. S-Adenosylmethioninamine + Putrescine <=> 5'-Methylthioadenosine + Spermidine (R01920, EC 2.5.1.16). Catalysed by spermidine synthase: speE (H8S51_012665).

UDP-Xyl/L-Ara biosynthesis, UDP-Glc => UDP-Xyl => UDP-L-Ala (module M00997, partly present):
1. UDP-glucose <=> UDP-glucuronate. UDP-glucose + H2O + 2 NAD+ <=> UDP-glucuronate + 2 NADH + 2 H+ (R00286, EC 1.1.1.22). Catalysed by UDPglucose 6-dehydrogenase: H8S51_004650.
2. UDP-glucuronate <=> UDP-D-xylose. UDP-glucuronate <=> UDP-D-xylose + CO2 (R01384, EC 4.1.1.35). Catalysed by UDP-glucuronate decarboxylase: H8S51_015550.
3. UDP-D-xylose <=> UDP-L-arabinose. Reaction R01473. No gene is listed for this step.

Further reactions:
Hexanoyl-CoA <=> trans-Hex-2-enoyl-CoA. Hexanoyl-CoA + FAD <=> trans-Hex-2-enoyl-CoA + FADH2 (R04751, EC 1.3.8.1). Catalysed by butyryl-CoA dehydrogenase: H8S51_016185.
3-Oxohexanoyl-CoA <=> Butanoyl-CoA + Acetyl-CoA. Acetyl-CoA + Butanoyl-CoA <=> CoA + 3-Oxohexanoyl-CoA (R01177, EC 2.3.1.9). Catalysed by acetyl-CoA C-acetyltransferase: H8S51_016195.
Butanoyl-CoA <=> Crotonoyl-CoA. Butanoyl-CoA + FAD <=> FADH2 + Crotonoyl-CoA (R01175, EC 1.3.8.1). Catalysed by butyryl-CoA dehydrogenase: H8S51_016185.
Crotonoyl-CoA <=> (S)-3-Hydroxybutanoyl-CoA. (S)-3-Hydroxybutanoyl-CoA <=> Crotonoyl-CoA + H2O (R03026, EC 4.2.1.150). Catalysed by short-chain-enoyl-CoA hydratase: H8S51_014580.
Acetoacetyl-CoA <=> Acetyl-CoA. 2 Acetyl-CoA <=> CoA + Acetoacetyl-CoA (R00238, EC 2.3.1.9). Catalysed by acetyl-CoA C-acetyltransferase: H8S51_016195.
Fumarate <=> (S)-Malate. (S)-Malate <=> Fumarate + H2O (R01082, EC 4.2.1.2). Catalysed by fumarate hydratase subunit alpha: H8S51_000530; fumarate hydratase subunit beta: H8S51_000525.
Acetyl-CoA <=> Pyruvate. 2 Reduced ferredoxin + Acetyl-CoA + CO2 + 2 H+ <=> 2 Oxidized ferredoxin + Pyruvate + CoA (R01196, EC 1.2.7.1). Catalysed by pyruvate ferredoxin oxidoreductase alpha subunit: H8S51_000395; pyruvate ferredoxin oxidoreductase gamma subunit: H8S51_000390; pyruvate-ferredoxin/flavodoxin oxidoreductase: nifJ (H8S51_012190).
Acetyl-CoA <=> Pyruvate. Pyruvate + CoA + Oxidized flavodoxin <=> Acetyl-CoA + CO2 + Reduced flavodoxin (R10866, EC 1.2.8.1). Catalysed by pyruvate-ferredoxin/flavodoxin oxidoreductase: nifJ.
Pyruvate <=> Phosphoenolpyruvate. ATP + Pyruvate + Orthophosphate <=> AMP + Phosphoenolpyruvate + Diphosphate (R00206, EC 2.7.9.1). Catalysed by pyruvate, orthophosphate dikinase: ppdK (H8S51_011555).
2-Oxoglutarate <=> L-Glutamate. L-Glutamate + NADP+ + H2O <=> 2-Oxoglutarate + Ammonia + NADPH + H+ (R00248, EC 1.4.1.13, 1.4.1.4). Catalysed by glutamate dehydrogenase (NADP+): gdhA (H8S51_017410); glutamate synthase (NADPH) large chain: gltB (H8S51_013090); glutamate synthase (NADPH) small chain: gltA (H8S51_008215), H8S51_013085.
D-Erythrose 4-phosphate + Glycerone phosphate <=> Sedoheptulose 1,7-bisphosphate. Sedoheptulose 1,7-bisphosphate <=> Glycerone phosphate + D-Erythrose 4-phosphate (R01829, EC 4.1.2.13). Catalysed by fructose-bisphosphate aldolase, class II: fba.
Dihydropteroate <=> Dihydrofolate. ATP + Dihydropteroate + L-Glutamate <=> ADP + Orthophosphate + Dihydrofolate (R02237, EC 6.3.2.12, 6.3.2.17). Catalysed by dihydrofolate synthase / folylpolyglutamate synthase: H8S51_006475.
Dihydrofolate <=> Tetrahydrofolate. Tetrahydrofolate + NAD+ <=> Dihydrofolate + NADH + H+ (R00936, EC 1.5.1.3). Catalysed by dihydrofolate reductase: H8S51_004820.
Dihydrofolate <=> Tetrahydrofolate. Tetrahydrofolate + NADP+ <=> Dihydrofolate + NADPH + H+ (R00939, EC 1.5.1.3). Catalysed by dihydrofolate reductase: H8S51_004820.
5'-Methylthioadenosine <=> 5-Methylthio-D-ribose. 5'-Methylthioadenosine + H2O <=> Adenine + 5-Methylthio-D-ribose (R01401, EC 3.2.2.9). Catalysed by adenosylhomocysteine nucleosidase: H8S51_013395.
5'-Methylthioadenosine <=> S-Methyl-5-thio-D-ribose 1-phosphate. 5'-Methylthioadenosine + Orthophosphate <=> Adenine + S-Methyl-5-thio-D-ribose 1-phosphate (R01402, EC 2.4.2.28). Catalysed by purine-nucleoside/S-methyl-5'-thioadenosine phosphorylase / adenosine deaminase: pgeF.
S-Methyl-5-thio-D-ribose 1-phosphate <=> S-Methyl-5-thio-D-ribulose 1-phosphate (R04420, EC 5.3.1.23). Catalysed by methylthioribose-1-phosphate isomerase: mtnA (H8S51_004120).
D-Glycerate <=> 2-Phospho-D-glycerate. D-Glycerate + ATP <=> 2-Phospho-D-glycerate + ADP (R08572, EC 2.7.1.165). Catalysed by glycerate 2-kinase: H8S51_012585.
L-Glutamate <=> L-Glutamyl-tRNA(Glu). tRNA(Glu) + L-Glutamate + ATP <=> L-Glutamyl-tRNA(Glu) + Diphosphate + AMP (R05578, EC 6.1.1.17). Catalysed by glutamyl-tRNA synthetase: gltX (H8S51_009080).
2-Phosphoglycolate <=> Glycolate. 2-Phosphoglycolate + H2O <=> Glycolate + Orthophosphate (R01334, EC 3.1.3.18). Catalysed by phosphoglycolate phosphatase: H8S51_001985, H8S51_012210, H8S51_014930.
Uridine <=> alpha-D-Ribose 1-phosphate. Uridine + Orthophosphate <=> Uracil + alpha-D-Ribose 1-phosphate (R01876, EC 2.4.2.2). Catalysed by pyrimidine-nucleoside phosphorylase: H8S51_010015.
D-Ribulose 1-phosphate <=> Glycerone phosphate. D-Ribulose 1-phosphate <=> Glycerone phosphate + Glycolaldehyde (R12696, EC 4.1.2.17). Catalysed by L-fuculose-phosphate aldolase: H8S51_002665.
beta-D-Glucuronoside <=> D-Glucuronate. H2O + beta-D-Glucuronoside <=> D-Glucuronate + Alcohol (R01478, EC 3.2.1.31). Catalysed by beta-glucuronidase: uidA (H8S51_005515).
D-Xylulose <=> D-Xylulose 5-phosphate. ATP + D-Xylulose <=> ADP + D-Xylulose 5-phosphate (R01639, EC 2.7.1.17). Catalysed by xylulokinase: xylB (H8S51_006525).
N-Succinyl-2-L-amino-6-oxoheptanedioate <=> N-Succinyl-LL-2,6-diaminoheptanedioate. N-Succinyl-LL-2,6-diaminoheptanedioate + 2-Oxoglutarate <=> N-Succinyl-2-L-amino-6-oxoheptanedioate + L-Glutamate (R04475, EC 2.6.1.17). Catalysed by acetylornithine/N-succinyldiaminopimelate aminotransferase: H8S51_012330.
(GlcA)2 (GlcNAc)1 (S)1 <=> (GlcA)1 (GlcNAc)1 (S)1. G13040 + H2O <=> G09660 + D-Glucuronate (R07818, EC 3.2.1.31). Catalysed by beta-glucuronidase: uidA.
(3S)-3-Hydroxyadipyl-CoA <=> 3-Oxoadipyl-CoA. (3S)-3-Hydroxyadipyl-CoA + NAD+ <=> 3-Oxoadipyl-CoA + NADH + H+ (R06941, EC 1.1.1.157). Catalysed by 3-hydroxybutyryl-CoA dehydrogenase: H8S51_016190.
L-Leucine <=> 4-Methyl-2-oxopentanoate. L-Leucine + 2-Oxoglutarate <=> 4-Methyl-2-oxopentanoate + L-Glutamate (R01090, EC 2.6.1.42). Catalysed by branched-chain amino acid aminotransferase: H8S51_014940.
D-Mannose 1-phosphate <=> GDP-mannose. GTP + D-Mannose 1-phosphate <=> Diphosphate + GDP-mannose (R00885, EC 2.7.7.13). Catalysed by mannose-1-phosphate guanylyltransferase: H8S51_004630.
Oxaloacetate <=> L-Aspartate. L-Aspartate + 2-Oxoglutarate <=> Oxaloacetate + L-Glutamate (R00355, EC 2.6.1.1). Catalysed by aspartate aminotransferase: H8S51_006245.
Sirohydrochlorin <=> Siroheme. Siroheme + 2 H+ <=> Fe2+ + Sirohydrochlorin (R02864, EC 4.99.1.4). Catalysed by uroporphyrin-III C-methyltransferase / precorrin-2 dehydrogenase / sirohydrochlorin ferrochelatase: cysG.
Anthraniloyl-CoA <=> 2-Methylquinolin-4-ol. Anthraniloyl-CoA + 2 Malonyl-CoA <=> 2-Methylquinolin-4-ol + 3 CO2 + 3 CoA (R12049, EC 2.3.1.-). Catalysed by acyl carrier protein: acpP (H8S51_006150), acpP (H8S51_017480).
Indoleglycerol phosphate <=> Indole. Indoleglycerol phosphate <=> Indole + D-Glyceraldehyde 3-phosphate (R02340, EC 4.2.1.20). Catalysed by tryptophan synthase alpha chain: trpA; tryptophan synthase beta chain: trpB.
5,10-Methylenetetrahydrofolate <=> 5-Methyltetrahydrofolate. 5-Methyltetrahydrofolate + NAD+ <=> 5,10-Methylenetetrahydrofolate + NADH + H+ (R07168, EC 1.5.1.54). Catalysed by methylenetetrahydrofolate reductase (NADH): metF (H8S51_007805).
2-Oxo-3-hydroxy-4-phosphobutanoate <=> O-Phospho-4-hydroxy-L-threonine. O-Phospho-4-hydroxy-L-threonine + 2-Oxoglutarate <=> 2-Oxo-3-hydroxy-4-phosphobutanoate + L-Glutamate (R05085, EC 2.6.1.52). Catalysed by phosphoserine aminotransferase: serC.
Phosphoenolpyruvate <=> 3-Phosphonopyruvate (R00661, EC 5.4.2.9). Catalysed by phosphoenolpyruvate phosphomutase / 2-hydroxyethylphosphonate cytidylyltransferase: aepX (H8S51_002390).
3-Phosphonopyruvate <=> Phosphonoacetaldehyde. 3-Phosphonopyruvate <=> Phosphonoacetaldehyde + CO2 (R04053, EC 4.1.1.82). Catalysed by phosphonopyruvate decarboxylase: aepY (H8S51_002425).
2-Hydroxyethylphosphonate <=> Cytidine 5'-{[hydroxy(2-hydroxyethyl)phosphonoyl]phosphate}. 2-Hydroxyethylphosphonate + CTP <=> Cytidine 5'-{[hydroxy(2-hydroxyethyl)phosphonoyl]phosphate} + Diphosphate (R12498, EC 2.7.7.104). Catalysed by phosphoenolpyruvate phosphomutase / 2-hydroxyethylphosphonate cytidylyltransferase: aepX.
Thiamin monophosphate <=> Thiamine. Thiamin monophosphate + H2O <=> Thiamine + Orthophosphate (R02135, EC 3.1.3.100). Catalysed by ribosome biogenesis GTPase / thiamine phosphate phosphatase: rsgA (H8S51_007255).
Thiamine <=> Thiamin diphosphate. ATP + Thiamine <=> AMP + Thiamin diphosphate (R00619, EC 2.7.6.2). Catalysed by thiamine pyrophosphokinase: H8S51_007265.
Starch <=> Maltodextrin. Starch + n H2O <=> (n+1) Maltodextrin (R11261, EC 3.2.1.68). Catalysed by isoamylase: H8S51_002670, H8S51_009095.
L-Threonine <=> 2-Oxobutanoate. L-Threonine <=> 2-Oxobutanoate + Ammonia (R00996, EC 4.3.1.19). Catalysed by threonine dehydratase: ilvA (H8S51_006170).
dUTP <=> dUMP. dUTP + H2O <=> dUMP + Diphosphate (R02100, EC 3.6.1.23). Catalysed by dUTP diphosphatase: H8S51_013155.
dUMP <=> dTMP. 5,10-Methylenetetrahydrofolate + dUMP + NADPH + H+ <=> Tetrahydrofolate + dTMP + NADP+ (R06613, EC 2.1.1.148). Catalysed by thymidylate synthase (FAD): H8S51_010070.
Ammonia <=> L-Glutamine. ATP + L-Glutamate + Ammonia <=> ADP + Orthophosphate + L-Glutamine (R00253, EC 6.3.1.2). Catalysed by glutamine synthetase: glnA (H8S51_012885), H8S51_016475.
Propanoyl-CoA <=> Propenoyl-CoA. Electron-transferring flavoprotein + Propanoyl-CoA <=> Reduced electron-transferring flavoprotein + Propenoyl-CoA (R04432, EC 1.3.8.1). Catalysed by butyryl-CoA dehydrogenase: H8S51_016185.
O-Phospho-L-homoserine <=> L-Threonine. O-Phospho-L-homoserine + H2O <=> L-Threonine + Orthophosphate (R01466, EC 4.2.3.1). Catalysed by threonine synthase: thrC (H8S51_009715).
L-Ribulose 5-phosphate <=> D-Xylulose 5-phosphate (R05850, EC 5.1.3.4). Catalysed by L-ribulose-5-phosphate 4-epimerase: H8S51_006670.
GTP <=> (8S)-3',8-Cyclo-7,8-dihydroguanosine 5'-triphosphate. GTP + S-Adenosyl-L-methionine + Reduced acceptor <=> (8S)-3',8-Cyclo-7,8-dihydroguanosine 5'-triphosphate + 5'-Deoxyadenosine + L-Methionine + Acceptor (R09394, EC 4.1.99.22). Catalysed by GTP 3',8-cyclase: moaA (H8S51_017145).
(8S)-3',8-Cyclo-7,8-dihydroguanosine 5'-triphosphate <=> Precursor Z. (8S)-3',8-Cyclo-7,8-dihydroguanosine 5'-triphosphate + H2O <=> Precursor Z + Diphosphate (R11372, EC 4.6.1.17). Catalysed by cyclic pyranopterin monophosphate synthase: moaC (H8S51_017195).
Molybdopterin <=> Adenylated molybdopterin. ATP + Molybdopterin <=> Diphosphate + Adenylated molybdopterin (R09726, EC 2.7.7.75). Catalysed by molybdopterin adenylyltransferase: H8S51_017190.
L-Serine <=> Pyruvate. L-Serine <=> Pyruvate + Ammonia (R00220, EC 4.3.1.17, 4.3.1.19). Catalysed by L-serine dehydratase: sdaAA (H8S51_017105), sdaAB (H8S51_017110); threonine dehydratase: ilvA.
8-Amino-7-(carboxyamino)nonanoate <=> Dethiobiotin. 8-Amino-7-(carboxyamino)nonanoate + ATP <=> Dethiobiotin + ADP + Orthophosphate (R12934, EC 6.3.3.3). Catalysed by dethiobiotin synthetase: bioD.
N-Acetyl-alpha-D-galactosamine 1-phosphate <=> UDP-N-acetyl-D-galactosamine. UTP + N-Acetyl-alpha-D-galactosamine 1-phosphate <=> Diphosphate + UDP-N-acetyl-D-galactosamine (R10183, EC 2.7.7.83). Catalysed by UDP-N-acetylglucosamine/UDP-N-acetylgalactosamine diphosphorylase: H8S51_018000.
S-Adenosyl-L-methionine <=> S-Adenosyl-L-homocysteine. S-Adenosyl-L-methionine + DNA cytosine <=> S-Adenosyl-L-homocysteine + 5-Methylcytosine in DNA (R04858, EC 2.1.1.37). Catalysed by DNA (cytosine-5)-methyltransferase 1: H8S51_016070, H8S51_016075.
1D-myo-Inositol 3-phosphate <=> myo-Inositol. 1D-myo-Inositol 3-phosphate + H2O <=> myo-Inositol + Orthophosphate (R01187, EC 3.1.3.25). Catalysed by myo-inositol-1(or 4)-monophosphatase: H8S51_013595.
Adenylyl sulfate <=> Sulfite. AMP + Sulfite + FAD <=> Adenylyl sulfate + FADH2 (R08553, EC 1.8.99.2). Catalysed by adenylylsulfate reductase, subunit A: H8S51_003600; adenylylsulfate reductase, subunit B: H8S51_003605.
1-Acyl-sn-glycerol 3-phosphate <=> Phosphatidate. Phosphatidate + CoA <=> 1-Acyl-sn-glycerol 3-phosphate + Acyl-CoA (R02241, EC 2.3.1.51). Catalysed by 1-acyl-sn-glycerol-3-phosphate acyltransferase: H8S51_003935, H8S51_010205.
(S)-1-Pyrroline-5-carboxylate <=> L-Proline. L-Proline + NAD+ <=> (S)-1-Pyrroline-5-carboxylate + NADH + H+ (R01248, EC 1.5.1.2). Catalysed by pyrroline-5-carboxylate reductase: proC.
alpha-D-Glucose 6-phosphate <=> D-Glucose 1-phosphate. D-Glucose 1-phosphate <=> alpha-D-Glucose 6-phosphate (R00959, EC 5.4.2.2). Catalysed by phosphoglucomutase: H8S51_003515, H8S51_013975.
Phosphatidate <=> CDP-diacylglycerol. CTP + Phosphatidate <=> Diphosphate + CDP-diacylglycerol (R01799, EC 2.7.7.41). Catalysed by phosphatidate cytidylyltransferase: H8S51_009385.
L-Arogenate <=> L-Phenylalanine. L-Arogenate <=> L-Phenylalanine + H2O + CO2 (R00691, EC 4.2.1.51). Catalysed by chorismate mutase / prephenate dehydratase: pheA.
2,4-Diacetamido-2,4,6-trideoxy-D-mannopyranose <=> N,N'-Diacetyllegionaminate. 2,4-Diacetamido-2,4,6-trideoxy-D-mannopyranose + Phosphoenolpyruvate + H2O <=> N,N'-Diacetyllegionaminate + Orthophosphate (R10304, EC 2.5.1.101). Catalysed by N,N'-diacetyllegionaminate synthase: H8S51_002320.
UDP-alpha-D-galactose <=> UDP-alpha-D-galactofuranose (R00505, EC 5.4.99.9). Catalysed by UDP-galactopyranose mutase: glf (H8S51_014565), glf (H8S51_015460).
Hexadecanoic acid <=> Palmitoyl-CoA. ATP + Hexadecanoic acid + CoA <=> AMP + Palmitoyl-CoA + Diphosphate (R01280, EC 6.2.1.3). Catalysed by long-chain-fatty-acid---CoA ligase: H8S51_003030, H8S51_003035.
D-Ribose 5-phosphate <=> 5-Phospho-alpha-D-ribose 1-diphosphate. ATP + D-Ribose 5-phosphate <=> AMP + 5-Phospho-alpha-D-ribose 1-diphosphate (R01049, EC 2.7.6.1). Catalysed by ribose-phosphate pyrophosphokinase: H8S51_003365.
D-Ribose 5-phosphate + D-Glyceraldehyde 3-phosphate + L-Glutamine <=> Pyridoxal phosphate. D-Ribose 5-phosphate + D-Glyceraldehyde 3-phosphate + L-Glutamine <=> Pyridoxal phosphate + L-Glutamate + 3 H2O + Orthophosphate (R10089, EC 4.3.3.6). Catalysed by pyridoxal 5'-phosphate synthase pdxS subunit: pdxS (H8S51_002190); pyridoxal 5'-phosphate synthase pdxT subunit: pdxT (H8S51_002195).
Malonyl-[acyl-carrier protein] + Hexadecanoyl-[acp] <=> 3-Oxostearoyl-[acp]. Hexadecanoyl-[acp] + Malonyl-[acyl-carrier protein] <=> 3-Oxostearoyl-[acp] + Acyl-carrier protein + CO2 (R07762, EC 2.3.1.179). Catalysed by 3-oxoacyl-[acyl-carrier-protein] synthase II: fabF.
